De Novo Triacylglycerol Biosynthesis TG(18:1(9Z)/18:3(6Z,9Z,12Z)/18:3(6Z,9Z,12Z)) (SMP0086148, PW087167)

Organism: Caenorhabditis elegans
Category: Metabolic

Reactions
1. NADH + Dihydroxyacetone phosphate + Hydrogen Ion => NAD + Glycerol 3-phosphate; enzyme: Glycerol-3-phosphate dehydrogenase [NAD(+)], cytoplasmic (gpdh-2)
2. Oleoyl-CoA + Glycerol 3-phosphate => Coenzyme A + LPA(18:1(9Z)/0:0); enzyme: Probable glycerol-3-phosphate acyltransferase, mitochondrial (acl-6)
3. Transport: LPA(18:1(9Z)/0:0) [Mitochondrial Outer Membrane] => LPA(18:1(9Z)/0:0) [Endoplasmic Reticulum Membrane]
4. LPA(18:1(9Z)/0:0) + gamma-Linolenoyl-CoA => Coenzyme A + PA(18:1(9Z)/18:3(6Z,9Z,12Z)); enzyme: Putative 1-acyl-sn-glycerol-3-phosphate acyltransferase acl-1 (acl-1)
5. Water + PA(18:1(9Z)/18:3(6Z,9Z,12Z)) => DG(18:1(9Z)/18:3(6Z,9Z,12Z)/0:0) + Phosphate; enzyme: LiPIN (Mammalian lipodystrophy associated) homolog (lpin-1)
6. gamma-Linolenoyl-CoA + DG(18:1(9Z)/18:3(6Z,9Z,12Z)/0:0) => Coenzyme A + TG(18:1(9Z)/18:3(6Z,9Z,12Z)/18:3(6Z,9Z,12Z)); enzyme: O-acyltransferase (mboa-2)

Linked pathways
Glycolysis via Dihydroxyacetone phosphate

Proteins
Probable glycerol-3-phosphate dehydrogenase 2 (gpdh-2, P34517); O-acyltransferase (mboa-2, Q9NCE1); LiPIN (Mammalian lipodystrophy associated) homolog (lpin-1, Q9XXT5); Putative 1-acyl-sn-glycerol-3-phosphate acyltransferase acl-1 (acl-1, Q93841); Probable glycerol-3-phosphate acyltransferase, mitochondrial (acl-6, Q22949)

Metabolites
Coenzyme A; DG(18:1(9Z)/18:3(6Z,9Z,12Z)/0:0); Dihydroxyacetone phosphate; Glycerol 3-phosphate; Hydrogen Ion; LPA(18:1(9Z)/0:0); NAD; NADH; Oleoyl-CoA; PA(18:1(9Z)/18:3(6Z,9Z,12Z)); Phosphate; TG(18:1(9Z)/18:3(6Z,9Z,12Z)/18:3(6Z,9Z,12Z)); Water; gamma-Linolenoyl-CoA

Description
A triglyceride (TG, triacylglycerol, TAG, or triacylglyceride) is an ester derived from glycerol and three fatty acids. Triglycerides are the main constituents of body fat in humans and other animals, as well as vegetable fat (Wikipedia). De novo biosynthesis of triglycerides is also known as the phosphatidic acid pathway. All membrane-localized enzymes are coloured dark green in the image. First, dihydroxyacetone phosphate (or glycerone phosphate) from glycolysis is used by the cytoplasmic enzyme glycerol-3-phosphate dehydrogenase [NAD(+)] to synthesize sn-glycerol 3-phosphate. Second, the mitochondrial outer membrane enzyme glycerol-3-phosphate acyltransferase esterifies an acyl-group to the sn-1 position of sn-glycerol 3-phosphate to form 1-acyl-sn-glycerol 3-phosphate (lysophosphatidic acid or LPA). The next three steps are localized to the endoplasmic reticulum membrane. The enzyme 1-acyl-sn-glycerol-3-phosphate acyltransferase converts LPA into phosphatidic acid (1,2-diacyl-sn-glycerol 3-phosphate) by esterifying an acyl-group to the sn-2 position of the glycerol backbone. Next, phosphatidate phosphatase catalyzes the conversion of phosphatidic acid into diacylglycerol. Last, the enzyme diacylglycerol O-acyltransferase synthesizes triacylglycerol from diacylglycerol and a fatty acyl-CoA.